Pathway: Lipoic acid metabolism - Nocardioides sp. Arc9.136
KEGG pathway nocr00785
Organism: Nocardioides sp. Arc9.136 (Prokaryotes > Bacteria > Actinomycetota > Nocardioides)
The steps and any description are KEGG's general ones. This genome's genes are matched to them by orthology.
Only part of this genome's gene assignments is listed here.
Class: Metabolism > Metabolism of cofactors and vitamins

[Pyruvate oxidation, pyruvate => acetyl-CoA (module M00307, complete in this genome)]
1) Pyruvate + Thiamin diphosphate => 2-(alpha-Hydroxyethyl)thiamine diphosphate. Pyruvate + Thiamin diphosphate <=> 2-(alpha-Hydroxyethyl)thiamine diphosphate + CO2 (R00014, EC 1.2.4.1). Catalysed by pyruvate dehydrogenase E1 component: aceE (OSR43_14130).
2) 2-(alpha-Hydroxyethyl)thiamine diphosphate + Enzyme N6-(lipoyl)lysine <=> [Dihydrolipoyllysine-residue acetyltransferase] S-acetyldihydrolipoyllysine + Thiamin diphosphate (R03270, EC 1.2.4.1). Catalysed by pyruvate dehydrogenase E1 component: aceE.
3) [Dihydrolipoyllysine-residue acetyltransferase] S-acetyldihydrolipoyllysine => Acetyl-CoA + Enzyme N6-(dihydrolipoyl)lysine. Acetyl-CoA + Enzyme N6-(dihydrolipoyl)lysine <=> CoA + [Dihydrolipoyllysine-residue acetyltransferase] S-acetyldihydrolipoyllysine (R02569, EC 2.3.1.12). Catalysed by pyruvate dehydrogenase E2 component (dihydrolipoyllysine-residue acetyltransferase): sucB (OSR43_05070), sucB (OSR43_13025).
- Alternative to steps 1-3: Pyruvate => Acetyl-CoA. Pyruvate + CoA + NAD+ <=> Acetyl-CoA + CO2 + NADH + H+ (R00209, EC 1.2.1.104). Catalysed by pyruvate dehydrogenase E1 component: aceE; dihydrolipoyl dehydrogenase: lpdA (OSR43_13020), lpdA (OSR43_16750); pyruvate dehydrogenase E2 component (dihydrolipoyllysine-residue acetyltransferase): sucB.
4) Enzyme N6-(dihydrolipoyl)lysine <=> Enzyme N6-(lipoyl)lysine. Enzyme N6-(dihydrolipoyl)lysine + NAD+ <=> Enzyme N6-(lipoyl)lysine + NADH + H+ (R07618, EC 1.8.1.4). Catalysed by dihydrolipoyl dehydrogenase: lpdA.

[Lipoic acid biosynthesis, plants and bacteria, octanoyl-ACP => dihydrolipoyl-E2/H (module M00881, complete in this genome)]
1) Octanoyl-[acp] => [Lipoyl-carrier protein E2]-N6-octanoyl-L-lysine. Octanoyl-[acp] + Lipoyl-carrier protein E2 <=> [Lipoyl-carrier protein E2]-N6-octanoyl-L-lysine + Acyl-carrier protein (R12427, EC 2.3.1.181). Catalysed by lipoyl(octanoyl) transferase: lipB (OSR43_13050).
2) [Lipoyl-carrier protein E2]-N6-octanoyl-L-lysine => Enzyme N6-(dihydrolipoyl)lysine. [Lipoyl-carrier protein E2]-N6-octanoyl-L-lysine + [Fe-S] cluster scaffold protein carrying a [4Fe-4S]2+ cluster + 2 S-Adenosyl-L-methionine + 2 Reduced [2Fe-2S] ferredoxin + 8 H+ <=> Enzyme N6-(dihydrolipoyl)lysine + [Fe-S] cluster scaffold protein + 2 Hydrogen sulfide + 4 Fe2+ + 2 L-Methionine + 2 5'-Deoxyadenosine + 2 Oxidized [2Fe-2S] ferredoxin (R12423, EC 2.8.1.8). Catalysed by lipoyl synthase: lipA (OSR43_13070).
3) From the substrate of step 1: Octanoyl-[acp] => [Glycine cleavage system H]-N6-octanoyl-L-lysine. Octanoyl-[acp] + Glycine cleavage system H <=> [Glycine cleavage system H]-N6-octanoyl-L-lysine + Acyl-carrier protein (R12428, EC 2.3.1.181). Catalysed by lipoyl(octanoyl) transferase: lipB.
4) [Glycine cleavage system H]-N6-octanoyl-L-lysine => Dihydrolipoylprotein. [Glycine cleavage system H]-N6-octanoyl-L-lysine + [Fe-S] cluster scaffold protein carrying a [4Fe-4S]2+ cluster + 2 S-Adenosyl-L-methionine + 2 Reduced [2Fe-2S] ferredoxin + 8 H+ <=> Dihydrolipoylprotein + [Fe-S] cluster scaffold protein + 2 Hydrogen sulfide + 4 Fe2+ + 2 L-Methionine + 2 5'-Deoxyadenosine + 2 Oxidized [2Fe-2S] ferredoxin (R12424, EC 2.8.1.8). Catalysed by lipoyl synthase: lipA.

[Glycine cleavage system (module M00621, complete in this genome)]
1) Glycine + Lipoylprotein <=> [Protein]-S8-aminomethyldihydrolipoyllysine + CO2 (R03425, EC 1.4.4.2). Catalysed by glycine cleavage system P protein (glycine dehydrogenase): gcvP (OSR43_10960); glycine cleavage system P protein (glycine dehydrogenase) subunit 1: gcvPA (OSR43_21040); glycine cleavage system P protein (glycine dehydrogenase) subunit 2: gcvPB (OSR43_21035).
2) [Protein]-S8-aminomethyldihydrolipoyllysine + Tetrahydrofolate <=> Dihydrolipoylprotein + 5,10-Methylenetetrahydrofolate + Ammonia (R04125, EC 2.1.2.10). Catalysed by glycine cleavage system T protein (aminomethyltransferase): gcvT (OSR43_13000).
3) Dihydrolipoylprotein <=> Lipoylprotein. Dihydrolipoylprotein + NAD+ <=> Lipoylprotein + NADH + H+ (R03815, EC 1.8.1.4). Catalysed by dihydrolipoyl dehydrogenase: lpdA.
4) From the substrate of step 2: Glycine + Tetrahydrofolate => Ammonia + 5,10-Methylenetetrahydrofolate. Glycine + Tetrahydrofolate + NAD+ <=> 5,10-Methylenetetrahydrofolate + Ammonia + CO2 + NADH + H+ (R01221, EC 1.4.1.27). Catalysed by glycine cleavage system P protein (glycine dehydrogenase): gcvP; glycine cleavage system P protein (glycine dehydrogenase) subunit 1: gcvPA; glycine cleavage system P protein (glycine dehydrogenase) subunit 2: gcvPB; dihydrolipoyl dehydrogenase: lpdA; glycine cleavage system T protein (aminomethyltransferase): gcvT; glycine cleavage system H protein: gcvH (OSR43_10985).

[Further reactions]
- Links Enzyme N6-(dihydrolipoyl)lysine + 2-Methylpropanoyl-CoA and [Dihydrolipoyllysine-residue (2-methylpropanoyl)transferase] S-(2-methylpropanoyl)dihydrolipoyllysine. 2-Methylpropanoyl-CoA + Enzyme N6-(dihydrolipoyl)lysine <=> CoA + [Dihydrolipoyllysine-residue (2-methylpropanoyl)transferase] S-(2-methylpropanoyl)dihydrolipoyllysine (R02662, EC 2.3.1.168). Catalysed by 2-oxoisovalerate dehydrogenase E2 component (dihydrolipoyl transacylase): OSR43_20165.
- Links Enzyme N6-(dihydrolipoyl)lysine + (S)-2-Methylbutanoyl-CoA and [Dihydrolipoyllysine-residue (2-methylpropanoyl)transferase] S-(2-methylbutanoyl)dihydrolipoyllysine. (S)-2-Methylbutanoyl-CoA + Enzyme N6-(dihydrolipoyl)lysine <=> CoA + [Dihydrolipoyllysine-residue (2-methylpropanoyl)transferase] S-(2-methylbutanoyl)dihydrolipoyllysine (R03174, EC 2.3.1.168). Catalysed by 2-oxoisovalerate dehydrogenase E2 component (dihydrolipoyl transacylase): OSR43_20165.
- Links Enzyme N6-(dihydrolipoyl)lysine + 3-Methylbutanoyl-CoA and [Dihydrolipoyllysine-residue (2-methylpropanoyl)transferase] S-(3-methylbutanoyl)dihydrolipoyllysine. 3-Methylbutanoyl-CoA + Enzyme N6-(dihydrolipoyl)lysine <=> CoA + [Dihydrolipoyllysine-residue (2-methylpropanoyl)transferase] S-(3-methylbutanoyl)dihydrolipoyllysine (R04097, EC 2.3.1.168). Catalysed by 2-oxoisovalerate dehydrogenase E2 component (dihydrolipoyl transacylase): OSR43_20165.
- 2-Oxoglutarate + Thiamin diphosphate => 3-Carboxy-1-hydroxypropyl-ThPP. 2-Oxoglutarate + Thiamin diphosphate <=> 3-Carboxy-1-hydroxypropyl-ThPP + CO2 (R00621, EC 1.2.4.2). Catalysed by multifunctional 2-oxoglutarate metabolism enzyme: OSR43_15085.
- 3-Carboxy-1-hydroxypropyl-ThPP + Enzyme N6-(lipoyl)lysine <=> [Dihydrolipoyllysine-residue succinyltransferase] S-succinyldihydrolipoyllysine + Thiamin diphosphate (R03316, EC 1.2.4.2). Catalysed by multifunctional 2-oxoglutarate metabolism enzyme: OSR43_15085.
- Links Thiamin diphosphate + 3-Methyl-2-oxobutanoic acid and 2-Methyl-1-hydroxypropyl-ThPP. 3-Methyl-2-oxobutanoic acid + Thiamin diphosphate <=> 2-Methyl-1-hydroxypropyl-ThPP + CO2 (R07599, EC 1.2.4.4). Catalysed by 2-oxoisovalerate dehydrogenase E1 component subunit alpha: pdhA (OSR43_20175); 2-oxoisovalerate dehydrogenase E1 component subunit beta: OSR43_20170.
- Links 2-Methyl-1-hydroxypropyl-ThPP + Enzyme N6-(lipoyl)lysine and Thiamin diphosphate + [Dihydrolipoyllysine-residue (2-methylpropanoyl)transferase] S-(2-methylpropanoyl)dihydrolipoyllysine. 2-Methyl-1-hydroxypropyl-ThPP + Enzyme N6-(lipoyl)lysine <=> [Dihydrolipoyllysine-residue (2-methylpropanoyl)transferase] S-(2-methylpropanoyl)dihydrolipoyllysine + Thiamin diphosphate (R07600, EC 1.2.4.4). Catalysed by 2-oxoisovalerate dehydrogenase E1 component subunit alpha: pdhA; 2-oxoisovalerate dehydrogenase E1 component subunit beta: OSR43_20170.
- Links Thiamin diphosphate + 4-Methyl-2-oxopentanoate and 3-Methyl-1-hydroxybutyl-ThPP. 4-Methyl-2-oxopentanoate + Thiamin diphosphate <=> 3-Methyl-1-hydroxybutyl-ThPP + CO2 (R07601, EC 1.2.4.4). Catalysed by 2-oxoisovalerate dehydrogenase E1 component subunit alpha: pdhA; 2-oxoisovalerate dehydrogenase E1 component subunit beta: OSR43_20170.
- Links 3-Methyl-1-hydroxybutyl-ThPP + Enzyme N6-(lipoyl)lysine and Thiamin diphosphate + [Dihydrolipoyllysine-residue (2-methylpropanoyl)transferase] S-(3-methylbutanoyl)dihydrolipoyllysine. 3-Methyl-1-hydroxybutyl-ThPP + Enzyme N6-(lipoyl)lysine <=> [Dihydrolipoyllysine-residue (2-methylpropanoyl)transferase] S-(3-methylbutanoyl)dihydrolipoyllysine + Thiamin diphosphate (R07602, EC 1.2.4.4). Catalysed by 2-oxoisovalerate dehydrogenase E1 component subunit alpha: pdhA; 2-oxoisovalerate dehydrogenase E1 component subunit beta: OSR43_20170.
- Links Thiamin diphosphate + (S)-3-Methyl-2-oxopentanoic acid and 2-Methyl-1-hydroxybutyl-ThPP. (S)-3-Methyl-2-oxopentanoic acid + Thiamin diphosphate <=> 2-Methyl-1-hydroxybutyl-ThPP + CO2 (R07603, EC 1.2.4.4). Catalysed by 2-oxoisovalerate dehydrogenase E1 component subunit alpha: pdhA; 2-oxoisovalerate dehydrogenase E1 component subunit beta: OSR43_20170.
- Links 2-Methyl-1-hydroxybutyl-ThPP + Enzyme N6-(lipoyl)lysine and Thiamin diphosphate + [Dihydrolipoyllysine-residue (2-methylpropanoyl)transferase] S-(2-methylbutanoyl)dihydrolipoyllysine. 2-Methyl-1-hydroxybutyl-ThPP + Enzyme N6-(lipoyl)lysine <=> [Dihydrolipoyllysine-residue (2-methylpropanoyl)transferase] S-(2-methylbutanoyl)dihydrolipoyllysine + Thiamin diphosphate (R07604, EC 1.2.4.4). Catalysed by 2-oxoisovalerate dehydrogenase E1 component subunit alpha: pdhA; 2-oxoisovalerate dehydrogenase E1 component subunit beta: OSR43_20170.
- [Dihydrolipoyllysine-residue succinyltransferase] S-succinyldihydrolipoyllysine => Succinyl-CoA + Enzyme N6-(dihydrolipoyl)lysine. Succinyl-CoA + Enzyme N6-(dihydrolipoyl)lysine <=> CoA + [Dihydrolipoyllysine-residue succinyltransferase] S-succinyldihydrolipoyllysine (R02570, EC 2.3.1.61). Catalysed by multifunctional 2-oxoglutarate metabolism enzyme: OSR43_15085.

[Modules complete in this genome]
- Glycine cleavage system (M00621)
- Pyruvate oxidation, pyruvate => acetyl-CoA (M00307)
- Lipoic acid biosynthesis, plants and bacteria, octanoyl-ACP => dihydrolipoyl-E2/H (M00881)
